# Peroxisome - Shewanella baltica BA175
KEGG pathway sbb04146
Organism: Shewanella baltica BA175 (Prokaryotes > Bacteria > other Gammaproteobacteria > Shewanella)
Genes are placed on KEGG's reference pathway by orthology. The organism may not use every step.
Class: Cellular Processes > Transport and catabolism

Genes:
  Sbal175_0083: Long-chain-fatty-acid--CoA ligase [K01897; EC 6.2.1.3]
  Sbal175_2490: Long-chain-fatty-acid--CoA ligase [K01897; EC 6.2.1.3]
  Sbal175_3309: Long-chain-fatty-acid--CoA ligase [K01897; EC 6.2.1.3]
  Sbal175_3894: Long-chain-fatty-acid--CoA ligase [K01897; EC 6.2.1.3]
  Sbal175_0381: Serine--pyruvate transaminase [K00830; EC 2.6.1.44, 2.6.1.45, 2.6.1.51]
  Sbal175_1903: isocitrate dehydrogenase, NADP-dependent [K00031; EC 1.1.1.42]
  Sbal175_1519: Hydroxymethylglutaryl-CoA lyase [K01640; EC 4.1.3.4]
  Sbal175_2756: Catalase related subgroup domain-containing protein [K03781; EC 1.11.1.6]
  Sbal175_3373: Catalase [K03781; EC 1.11.1.6]
  Sbal175_3994: Catalase [K03781; EC 1.11.1.6]
  Sbal175_2562: Superoxide dismutase [K04564; EC 1.15.1.1]
